One subsystem of Path2Models BMID000000140430, a genome-scale metabolic model of Methylomicrobium alcaliphilum (strain DSM 19304 / NCIMB 14124 / VKM B-2133 / 20Z): 1 reaction and 1 gene.
The model assigns no subsystems; reactions are grouped by the KEGG pathway of their KEGG reaction, so a group may be only a fragment of its pathway. Arrows are two-way because the pipeline did not curate directions.

reaction | equation | compartment | EC | gene rule | PMID
delta2-isopentenyl-diphosphate:tRNA isopentenyltransferase | Dimethylallyl diphosphate + polynucleotide <-> diphosphate(3-) + tRNA containing 6-isopentenyladenosine | intracellular | 2.5.1.75, 2.5.1.8 | MEALZ_1569 | -

Subsystem: Zeatin biosynthesis